Cardiolipin Biosynthesis CL(13:0/i-22:0/25:0/25:0) (SMP0273149)

Organism: Mus musculus
Category: Metabolite Pathway / Metabolic

Summary:
Cardiolipin (CL) is an important component of the inner mitochondrial membrane where it constitutes about 20% of the total lipid composition. It is essential for the optimal function of numerous enzymes that are involved in mitochondrial energy metabolism (Wikipedia). Cardiolipin biosynthesis occurs mainly in the mitochondria, but there also exists an alternative synthesis route for CDP-diacylglycerol that takes place in the endoplasmic reticulum. This second route may supplement this pathway. All membrane-localized enzymes are coloured dark green in the image. First, dihydroxyacetone phosphate (or glycerone phosphate) from glycolysis is used by the cytosolic enzyme glycerol-3-phosphate dehydrogenase [NAD(+)] to synthesize sn-glycerol 3-phosphate. Second, the mitochondrial outer membrane enzyme glycerol-3-phosphate acyltransferase esterifies an acyl-group to the sn-1 position of sn-glycerol 3-phosphate to form 1-acyl-sn-glycerol 3-phosphate (lysophosphatidic acid or LPA). Third, the enzyme 1-acyl-sn-glycerol-3-phosphate acyltransferase converts LPA into phosphatidic acid (PA or 1,2-diacyl-sn-glycerol 3-phosphate) by esterifying an acyl-group to the sn-2 position of the glycerol backbone. PA is then transferred to the inner mitochondrial membrane to continue cardiolipin synthesis. Fourth, magnesium-dependent phosphatidate cytidylyltransferase catalyzes the conversion of PA into CDP-diacylglycerol. Fifth, CDP-diacylglycerol--glycerol-3-phosphate 3-phosphatidyltransferase synthesizes phosphatidylglycerophosphate (PGP). Sixth, phosphatidylglycerophosphatase and protein-tyrosine phosphatase dephosphorylates PGP to form phosphatidylglycerol (PG). Last, cardiolipin synthase catalyzes the synthesis of cardiolipin by transferring a phosphatidyl group from a second CDP-diacylglycerol to PG. It requires a divalent metal cation cofactor.

Proteins:
Glycerol-3-phosphate dehydrogenase [NAD(+)], cytoplasmic (Gpd1, P13707); Glycerol-3-phosphate dehydrogenase [NAD(+)], cytoplasmic (Gpd1, Q5DTS5); 1-Acyl-sn-glycerol-3-phosphate acyltransferase epsilon (Agpat5, Q9D1E8); 1-acyl-sn-glycerol-3-phosphate acyltransferase epsilon (Agpat5, Q8CGN6); Phosphatidate cytidylyltransferase 2 (Cds2, Q99L43); Phosphatidate cytidylyltransferase 2 (Cds2, Q6NSU1); CDP-diacylglycerol--glycerol-3-phosphate 3-phosphatidyltransferase, mitochondrial (Pgs1, Q8BHF7); CDP-diacylglycerol--glycerol-3-phosphate 3-phosphatidyltransferase, mitochondrial (Pgs1, Q8R4R7); Phosphatidylglycerophosphatase and protein-tyrosine phosphatase 1 (Ptpmt1, Q66GT5); Phosphatidylglycerophosphatase and protein-tyrosine phosphatase 1 (Ptpmt1, Q9D622); Glycerol-3-phosphate acyltransferase; Cardiolipin synthase

Genes in the diagram:
Gpam, Crls1

Metabolites:
CDP-DG(25:0/25:0); Coenzyme A; Cytidine monophosphate; Cytidine triphosphate; Dihydroxyacetone phosphate; Glycerol 3-phosphate; Hydrogen Ion; Isodocosanoyl-CoA; NAD; NADH; PG(16:0/16:0); Phosphate; Pyrophosphate; Tridecanoyl-CoA; Water

Reactions among these elements:
1. Dihydroxyacetone phosphate + NADH => Glycerol 3-phosphate + NAD; catalyst: Glycerol-3-phosphate dehydrogenase [NAD(+)], cytoplasmic (Gpd1)

References:
PMID 3027100, PMID 3755721, PMID 3015943, PMID 1721057, PMID 16682971, PMID 16141072